modelKMX_COL (edkerk/pcSecYeastSpecies): Reactions with no subsystem (part 27 of 107)
Organism: an organism or community that the file does not name
17128 reactions and 738 genes.

reaction | equation | compartment | EC | gene rule | PMID
KLMA_40238 folding into m | KLMA 40238 peptide → KLMA 40238 folding | mitochondrion | - | - | -
KLMA_40238 Misfolding | KLMA 40238 folding → KLMA 40238 misfolding | mitochondrion | - | - | -
KLMA_40238 Misfolding | KLMA 40238 misfolding → KLMA 40238 subunit | mitochondrion | - | - | -
KLMA_40244_ERAD2B | KLMA_40244_misf → KLMA_40244_misf_G1 | endoplasmic reticulum | - | - | -
KLMA_40244_ER no real function3 | KLMA_40244_misf_G1 → KLMA_40244_misf_G2 | endoplasmic reticulum | - | - | -
KLMA_40244_ER no real function4 | KLMA_40244_misf_G2 → KLMA_40244_misf_G3 | endoplasmic reticulum | - | - | -
KLMA 40244 GPImisfoldII | KLMA_40244_misf_G3 → KLMA_40244_misf_G4 | endoplasmic reticulum | - | - | -
KLMA_40244_Survaliancecplx formation of misfoled protein_Yos9p_Hrd3p_Hrd1p_Usa1p_Der1p | KLMA_40244_misf_G4 → KLMA_40244_misf_G5 | endoplasmic reticulum | - | - | -
KLMA 40244 ERAD sec Dsk2p Rad23p Uba1p complex | KLMA 40244 misf G6 → KLMA 40244 misfolding | cytoplasm | - | - | -
KLMA_40244_degradation_misfolding_c | KLMA 40244 misfolding → KLMA 40244 subunit | cytoplasm | - | - | -
r_KLMA_40244_subunit_degradation | 1946 ATP + 1946 H2O + KLMA 40244 subunit → 1946 H+ + 1946 ADP + 1946 phosphate + 107 L-glycine + 128 L-serine + 92 L-glutamate + 54 L-glutamine + 66 L-aspartate + 94 L-alanine + 58 L-asparagine + 69 L-arginine + 88 L-threonine + 30 L-cysteine + 19 L-tryptophan + 40 L-methionine + 130 L-leucine + 95 L-valine + 83 L-isoleucine + 82 L-lysine + 65 L-proline + 30 L-histidine + 95 L-phenylalanine + 73 L-tyrosine | cytoplasm | - | - | -
KLMA_40244_cycle_accumulation | KLMA_40244_misf → KLMA_40244_misf2 | endoplasmic reticulum | - | - | -
KLMA_40244 Mature | KLMA_40244[Golgi] → KLMA 40244 mature[Golgi] | Golgi | - | - | -
KLMA_40245_ERAD2B | KLMA_40245_misf → KLMA_40245_misf_G1 | endoplasmic reticulum | - | - | -
KLMA_40245_ER no real function3 | KLMA_40245_misf_G1 → KLMA_40245_misf_G2 | endoplasmic reticulum | - | - | -
KLMA_40245_ER no real function4 | KLMA_40245_misf_G2 → KLMA_40245_misf_G3 | endoplasmic reticulum | - | - | -
KLMA 40245 GPImisfoldII | KLMA_40245_misf_G3 → KLMA_40245_misf_G4 | endoplasmic reticulum | - | - | -
KLMA_40245_Survaliancecplx formation of misfoled protein_Yos9p_Hrd3p_Hrd1p_Usa1p_Der1p | KLMA_40245_misf_G4 → KLMA_40245_misf_G5 | endoplasmic reticulum | - | - | -
KLMA 40245 ERAD sec Dsk2p Rad23p Uba1p complex | KLMA 40245 misf G6 → KLMA 40245 misfolding | cytoplasm | - | - | -
KLMA_40245_degradation_misfolding_c | KLMA 40245 misfolding → KLMA 40245 subunit | cytoplasm | - | - | -
r_KLMA_40245_subunit_degradation | 1969 ATP + 1969 H2O + KLMA 40245 subunit → 1969 H+ + 1969 ADP + 1969 phosphate + 101 L-glycine + 132 L-serine + 87 L-glutamate + 53 L-glutamine + 65 L-aspartate + 108 L-alanine + 65 L-asparagine + 67 L-arginine + 84 L-threonine + 28 L-cysteine + 22 L-tryptophan + 40 L-methionine + 128 L-leucine + 97 L-valine + 84 L-isoleucine + 94 L-lysine + 60 L-proline + 29 L-histidine + 99 L-phenylalanine + 73 L-tyrosine | cytoplasm | - | - | -
KLMA_40245_cycle_accumulation | KLMA_40245_misf → KLMA_40245_misf2 | endoplasmic reticulum | - | - | -
KLMA_40245 Mature | KLMA_40245[Golgi] → KLMA 40245 mature[Golgi] | Golgi | - | - | -
KLMA 40257 M9 ERAD2B | KLMA_40257_M9_misf → KLMA_40257_M9_misf_G1 | endoplasmic reticulum | - | - | -
KLMA 40257 M9 GPImisfoldII | KLMA_40257_M9_misf_G3 → KLMA_40257_M9_misf_G4 | endoplasmic reticulum | - | - | -
KLMA 40257 M9 sec Cue1p Ubc6p Ubc7p Hrd1p Hrd3p Der1p complex | KLMA_40257_M9_misf_G4 → KLMA_40257_M9_misf_G5 | endoplasmic reticulum | - | - | -
KLMA 40257 M9 ERADM2 sec Cue1p Ubc6p Ubc7p Doa10p complex | KLMA_40257_M9_misf_G4 → KLMA_40257_M9_misf_G5 | endoplasmic reticulum | - | - | -
KLMA_40257_degradation_misfolding_c | KLMA 40257 misfolding → KLMA 40257 subunit | cytoplasm | - | - | -
r_KLMA_40257_subunit_degradation | 958 ATP + 958 H2O + KLMA 40257 subunit → 958 H+ + 958 ADP + 958 phosphate + 46 L-glycine + 45 L-serine + 31 L-glutamate + 16 L-glutamine + 31 L-aspartate + 27 L-alanine + 45 L-asparagine + 22 L-arginine + 41 L-threonine + 14 L-cysteine + 21 L-tryptophan + 14 L-methionine + 88 L-leucine + 42 L-valine + 55 L-isoleucine + 49 L-lysine + 33 L-proline + 29 L-histidine + 47 L-phenylalanine + 42 L-tyrosine | cytoplasm | - | - | -
KLMA 40257 M9 cycle accumulation | KLMA_40257_M9_misf → KLMA_40257_M9_misf2 | endoplasmic reticulum | - | - | -
KLMA 40257 M8 GLNG Golgi N linked glycosylation I sec Och1p complex | 2 GDP-alpha-D-mannose[Golgi] + KLMA 40257 M8[Golgi] → 2 GDP[Golgi] + KLMA 40257 M8 GNG G1[Golgi] | Golgi | - | - | -
KLMA 40257 M8 GLNG Golgi N linked glycosylation II sec MPOLI complex | 2 GDP-alpha-D-mannose[Golgi] + KLMA 40257 M8 GNG G1[Golgi] → 2 GDP[Golgi] + KLMA 40257 M8 GNG G2[Golgi] | Golgi | - | - | -
KLMA 40257 M8 GLNG Golgi N linked glycosylation III sec MPoLII complex | 15.6 GDP-alpha-D-mannose[Golgi] + KLMA 40257 M8 GNG G2[Golgi] → 15.6 GDP[Golgi] + KLMA 40257 M8 GNG G3[Golgi] | Golgi | - | - | -
KLMA 40257 M8 GLNG Golgi N linked glycosylation II sec Mnn1p Mnn2p Mnn5p complex | 2 GDP-alpha-D-mannose[Golgi] + KLMA 40257 M8 GNG G3[Golgi] → 2 GDP[Golgi] + KLMA 40257 M8 GNG G4[Golgi] | Golgi | - | - | -
KLMA_40257_M8_GNG_G4 Mature | KLMA 40257 M8 GNG G4[Golgi] → KLMA 40257 M8 GNG G4 mature[Golgi] | Golgi | - | - | -
KLMA_40259 folding into m | KLMA 40259 peptide → KLMA 40259 folding | mitochondrion | - | - | -
KLMA_40259 Misfolding | KLMA 40259 folding → KLMA 40259 misfolding | mitochondrion | - | - | -
KLMA_40259 Misfolding | KLMA 40259 misfolding → KLMA 40259 subunit | mitochondrion | - | - | -
KLMA_40266_ERAD2B | KLMA_40266_misf → KLMA_40266_misf_G1 | endoplasmic reticulum | - | - | -
KLMA_40266_ER no real function3 | KLMA_40266_misf_G1 → KLMA_40266_misf_G2 | endoplasmic reticulum | - | - | -
KLMA_40266_ER no real function4 | KLMA_40266_misf_G2 → KLMA_40266_misf_G3 | endoplasmic reticulum | - | - | -
KLMA 40266 GPImisfoldII | KLMA_40266_misf_G3 → KLMA_40266_misf_G4 | endoplasmic reticulum | - | - | -
KLMA_40266_Survaliancecplx formation of misfoled protein_Yos9p_Hrd3p_Hrd1p_Usa1p_Der1p | KLMA_40266_misf_G4 → KLMA_40266_misf_G5 | endoplasmic reticulum | - | - | -
KLMA 40266 ERAD sec Dsk2p Rad23p Uba1p complex | KLMA 40266 misf G6 → KLMA 40266 misfolding | cytoplasm | - | - | -
KLMA_40266_degradation_misfolding_c | KLMA 40266 misfolding → KLMA 40266 subunit | cytoplasm | - | - | -
r_KLMA_40266_subunit_degradation | 1025 ATP + 1025 H2O + KLMA 40266 subunit → 1025 H+ + 1025 ADP + 1025 phosphate + 40 L-glycine + 64 L-serine + 39 L-glutamate + 24 L-glutamine + 45 L-aspartate + 42 L-alanine + 45 L-asparagine + 36 L-arginine + 39 L-threonine + 17 L-cysteine + 19 L-tryptophan + 19 L-methionine + 82 L-leucine + 40 L-valine + 55 L-isoleucine + 56 L-lysine + 32 L-proline + 21 L-histidine + 37 L-phenylalanine + 38 L-tyrosine | cytoplasm | - | - | -
KLMA_40266_cycle_accumulation | KLMA_40266_misf → KLMA_40266_misf2 | endoplasmic reticulum | - | - | -
KLMA_40266 Mature | KLMA_40266[Golgi] → KLMA 40266 mature[Golgi] | Golgi | - | - | -
KLMA_40266_mature_GLER3_final demand | KLMA_40266_mature → KLMA_40266_folding | endoplasmic reticulum | - | - | -
KLMA 40267 OG M1 M9 ERAD2B | KLMA_40267_OG_M1_M9_misf → KLMA_40267_OG_M1_M9_misf_G1 | endoplasmic reticulum | - | - | -
KLMA 40267 OG M1 M9 GPImisfoldII | KLMA_40267_OG_M1_M9_misf_G3 → KLMA_40267_OG_M1_M9_misf_G4 | endoplasmic reticulum | - | - | -
KLMA_40267_OG_M1_M9_Survaliancecplx formation of misfoled protein_Yos9p_Hrd3p_Hrd1p_Usa1p_Der1p | KLMA_40267_OG_M1_M9_misf_G4 → KLMA_40267_OG_M1_M9_misf_G5 | endoplasmic reticulum | - | - | -
KLMA_40267_degradation_misfolding_c | KLMA 40267 misfolding → KLMA 40267 subunit | cytoplasm | - | - | -
r_KLMA_40267_subunit_degradation | 590 ATP + 590 H2O + KLMA 40267 subunit → 590 H+ + 590 ADP + 590 phosphate + 18 L-glycine + 34 L-serine + 24 L-glutamate + 20 L-glutamine + 43 L-aspartate + 18 L-alanine + 31 L-asparagine + 17 L-arginine + 25 L-threonine + 2 L-cysteine + 11 L-tryptophan + 13 L-methionine + 40 L-leucine + 19 L-valine + 27 L-isoleucine + 36 L-lysine + 29 L-proline + 6 L-histidine + 27 L-phenylalanine + 15 L-tyrosine | cytoplasm | - | - | -
KLMA 40267 OG M1 M9 cycle accumulation | KLMA_40267_OG_M1_M9_misf → KLMA_40267_OG_M1_M9_misf2 | endoplasmic reticulum | - | - | -
KLMA 40267 OG M1 M8 GLNG Golgi N linked glycosylation I sec Och1p complex | 2 GDP-alpha-D-mannose[Golgi] + KLMA 40267 OG M1 M8[Golgi] → 2 GDP[Golgi] + KLMA 40267 OG M1 M8 GNG G1[Golgi] | Golgi | - | - | -
KLMA 40267 OG M1 M8 GLNG Golgi N linked glycosylation II sec MPOLI complex | 2 GDP-alpha-D-mannose[Golgi] + KLMA 40267 OG M1 M8 GNG G1[Golgi] → 2 GDP[Golgi] + KLMA 40267 OG M1 M8 GNG G2[Golgi] | Golgi | - | - | -
KLMA 40267 OG M1 M8 GLNG Golgi N linked glycosylation III sec MPoLII complex | 15.6 GDP-alpha-D-mannose[Golgi] + KLMA 40267 OG M1 M8 GNG G2[Golgi] → 15.6 GDP[Golgi] + KLMA 40267 OG M1 M8 GNG G3[Golgi] | Golgi | - | - | -
KLMA 40267 OG M1 M8 GLNG Golgi N linked glycosylation II sec Mnn1p Mnn2p Mnn5p complex | 2 GDP-alpha-D-mannose[Golgi] + KLMA 40267 OG M1 M8 GNG G3[Golgi] → 2 GDP[Golgi] + KLMA 40267 OG M1 M8 GNG G4[Golgi] | Golgi | - | - | -
KLMA 40267 OG M1 M8 GNG G4 GLOG Golgi O linked manosylation I sec Kre2p ktr1p ktr3p complex | 3 GDP-alpha-D-mannose[Golgi] + KLMA 40267 OG M1 M8 GNG G4[Golgi] → 3 GDP[Golgi] + KLMA 40267 OG M1 M8 GNG G4 GOG G1[Golgi] | Golgi | - | - | -
KLMA 40267 OG M1 M8 GNG G4 GLOG Golgi O linked manosylation II sec Mnn1p complex | 2 GDP-alpha-D-mannose[Golgi] + KLMA 40267 OG M1 M8 GNG G4 GOG G1[Golgi] → 2 GDP[Golgi] + KLMA 40267 OG M1 M8 GNG G4 GOG G2[Golgi] | Golgi | - | - | -
KLMA_40267_OG_M1_M8_GNG_G4_GOG_G2 Mature | KLMA 40267 OG M1 M8 GNG G4 GOG G2[Golgi] → KLMA 40267 OG M1 M8 GNG G4 GOG G2 mature[Golgi] | Golgi | - | - | -
KLMA 40267 OG M1 M8 GNG G4 GOG G2 mature transportFromGolgiToOthercompartment | KLMA 40267 OG M1 M8 GNG G4 GOG G2 mature[Golgi] → KLMA 40267 folding[Golgi] | Golgi | - | - | -
sec_Och1p_complex_formation | KLMA 40267 folding[Golgi] → sec Och1p complex[Golgi] | Golgi | - | - | -
KLMA_40309_ERAD2B | KLMA_40309_misf → KLMA_40309_misf_G1 | endoplasmic reticulum | - | - | -
KLMA_40309_ER no real function3 | KLMA_40309_misf_G1 → KLMA_40309_misf_G2 | endoplasmic reticulum | - | - | -
KLMA_40309_ER no real function4 | KLMA_40309_misf_G2 → KLMA_40309_misf_G3 | endoplasmic reticulum | - | - | -
KLMA 40309 GPImisfoldII | KLMA_40309_misf_G3 → KLMA_40309_misf_G4 | endoplasmic reticulum | - | - | -
KLMA 40309 sec Cue1p Ubc6p Ubc7p Hrd1p Hrd3p Der1p complex | KLMA_40309_misf_G4 → KLMA_40309_misf_G5 | endoplasmic reticulum | - | - | -
KLMA_40309_ERADM2_sec_Cue1p_Ubc6p_Ubc7p_Doa10p_complex | KLMA_40309_misf_G4 → KLMA_40309_misf_G5 | endoplasmic reticulum | - | - | -
KLMA 40309 ERAD sec Dsk2p Rad23p Uba1p complex | KLMA 40309 misf G6 → KLMA 40309 misfolding | cytoplasm | - | - | -
KLMA_40309_degradation_misfolding_c | KLMA 40309 misfolding → KLMA 40309 subunit | cytoplasm | - | - | -
r_KLMA_40309_subunit_degradation | 256 ATP + 256 H2O + KLMA 40309 subunit → 256 H+ + 256 ADP + 256 phosphate + 8 L-glycine + 26 L-serine + 9 L-glutamate + 9 L-glutamine + 11 L-aspartate + 10 L-alanine + 9 L-asparagine + 11 L-arginine + 9 L-threonine + 2 L-cysteine + L-tryptophan + 2 L-methionine + 27 L-leucine + 15 L-valine + 7 L-isoleucine + 16 L-lysine + 9 L-proline + 6 L-histidine + 5 L-phenylalanine + 6 L-tyrosine | cytoplasm | - | - | -
KLMA_40309_cycle_accumulation | KLMA_40309_misf → KLMA_40309_misf2 | endoplasmic reticulum | - | - | -
KLMA_40309 Mature | KLMA_40309[Golgi] → KLMA 40309 mature[Golgi] | Golgi | - | - | -
KLMA 40337 OG M1 M9 ERAD2B | KLMA_40337_OG_M1_M9_misf → KLMA_40337_OG_M1_M9_misf_G1 | endoplasmic reticulum | - | - | -
KLMA 40337 OG M1 M9 GPImisfoldII | KLMA_40337_OG_M1_M9_misf_G3 → KLMA_40337_OG_M1_M9_misf_G4 | endoplasmic reticulum | - | - | -
KLMA_40337_OG_M1_M9_Survaliancecplx formation of misfoled protein_Yos9p_Hrd3p_Hrd1p_Usa1p_Der1p | KLMA_40337_OG_M1_M9_misf_G4 → KLMA_40337_OG_M1_M9_misf_G5 | endoplasmic reticulum | - | - | -
KLMA_40337_degradation_misfolding_c | KLMA 40337 misfolding → KLMA 40337 subunit | cytoplasm | - | - | -
r_KLMA_40337_subunit_degradation | 1072 ATP + 1072 H2O + KLMA 40337 subunit → 1072 H+ + 1072 ADP + 1072 phosphate + 27 L-glycine + 64 L-serine + 43 L-glutamate + 37 L-glutamine + 42 L-aspartate + 39 L-alanine + 38 L-asparagine + 45 L-arginine + 36 L-threonine + 11 L-cysteine + 26 L-tryptophan + 25 L-methionine + 98 L-leucine + 48 L-valine + 49 L-isoleucine + 53 L-lysine + 27 L-proline + 21 L-histidine + 59 L-phenylalanine + 38 L-tyrosine | cytoplasm | - | - | -
KLMA 40337 OG M1 M9 cycle accumulation | KLMA_40337_OG_M1_M9_misf → KLMA_40337_OG_M1_M9_misf2 | endoplasmic reticulum | - | - | -
KLMA 40337 OG M1 M8 GLNG Golgi N linked glycosylation I sec Och1p complex | 2 GDP-alpha-D-mannose[Golgi] + KLMA 40337 OG M1 M8[Golgi] → 2 GDP[Golgi] + KLMA 40337 OG M1 M8 GNG G1[Golgi] | Golgi | - | - | -
KLMA 40337 OG M1 M8 GLNG Golgi N linked glycosylation II sec MPOLI complex | 2 GDP-alpha-D-mannose[Golgi] + KLMA 40337 OG M1 M8 GNG G1[Golgi] → 2 GDP[Golgi] + KLMA 40337 OG M1 M8 GNG G2[Golgi] | Golgi | - | - | -
KLMA 40337 OG M1 M8 GLNG Golgi N linked glycosylation III sec MPoLII complex | 15.6 GDP-alpha-D-mannose[Golgi] + KLMA 40337 OG M1 M8 GNG G2[Golgi] → 15.6 GDP[Golgi] + KLMA 40337 OG M1 M8 GNG G3[Golgi] | Golgi | - | - | -
KLMA 40337 OG M1 M8 GLNG Golgi N linked glycosylation II sec Mnn1p Mnn2p Mnn5p complex | 2 GDP-alpha-D-mannose[Golgi] + KLMA 40337 OG M1 M8 GNG G3[Golgi] → 2 GDP[Golgi] + KLMA 40337 OG M1 M8 GNG G4[Golgi] | Golgi | - | - | -
KLMA 40337 OG M1 M8 GNG G4 GLOG Golgi O linked manosylation I sec Kre2p ktr1p ktr3p complex | 3 GDP-alpha-D-mannose[Golgi] + KLMA 40337 OG M1 M8 GNG G4[Golgi] → 3 GDP[Golgi] + KLMA 40337 OG M1 M8 GNG G4 GOG G1[Golgi] | Golgi | - | - | -
KLMA 40337 OG M1 M8 GNG G4 GLOG Golgi O linked manosylation II sec Mnn1p complex | 2 GDP-alpha-D-mannose[Golgi] + KLMA 40337 OG M1 M8 GNG G4 GOG G1[Golgi] → 2 GDP[Golgi] + KLMA 40337 OG M1 M8 GNG G4 GOG G2[Golgi] | Golgi | - | - | -
KLMA_40337_OG_M1_M8_GNG_G4_GOG_G2 Mature | KLMA 40337 OG M1 M8 GNG G4 GOG G2[Golgi] → KLMA 40337 OG M1 M8 GNG G4 GOG G2 mature[Golgi] | Golgi | - | - | -
KLMA 40343 OG M1 M9 ERAD2B | KLMA_40343_OG_M1_M9_misf → KLMA_40343_OG_M1_M9_misf_G1 | endoplasmic reticulum | - | - | -
KLMA 40343 OG M1 M9 GPImisfoldII | KLMA_40343_OG_M1_M9_misf_G3 → KLMA_40343_OG_M1_M9_misf_G4 | endoplasmic reticulum | - | - | -
KLMA_40343_OG_M1_M9_Survaliancecplx formation of misfoled protein_Yos9p_Hrd3p_Hrd1p_Usa1p_Der1p | KLMA_40343_OG_M1_M9_misf_G4 → KLMA_40343_OG_M1_M9_misf_G5 | endoplasmic reticulum | - | - | -
KLMA_40343_degradation_misfolding_c | KLMA 40343 misfolding → KLMA 40343 subunit | cytoplasm | - | - | -
r_KLMA_40343_subunit_degradation | 338 ATP + 338 H2O + KLMA 40343 subunit → 338 H+ + 338 ADP + 338 phosphate + 22 L-glycine + 14 L-serine + 13 L-glutamate + 13 L-glutamine + 14 L-aspartate + 16 L-alanine + 10 L-asparagine + 4 L-arginine + 12 L-threonine + 2 L-cysteine + L-tryptophan + 9 L-methionine + 20 L-leucine + 18 L-valine + 24 L-isoleucine + 28 L-lysine + 15 L-proline + 4 L-histidine + 12 L-phenylalanine + 10 L-tyrosine | cytoplasm | - | - | -
KLMA 40343 OG M1 M9 cycle accumulation | KLMA_40343_OG_M1_M9_misf → KLMA_40343_OG_M1_M9_misf2 | endoplasmic reticulum | - | - | -
KLMA 40343 OG M1 M8 GLNG Golgi N linked glycosylation I sec Och1p complex | 4 GDP-alpha-D-mannose[Golgi] + KLMA 40343 OG M1 M8[Golgi] → 4 GDP[Golgi] + KLMA 40343 OG M1 M8 GNG G1[Golgi] | Golgi | - | - | -
KLMA 40343 OG M1 M8 GLNG Golgi N linked glycosylation II sec MPOLI complex | 4 GDP-alpha-D-mannose[Golgi] + KLMA 40343 OG M1 M8 GNG G1[Golgi] → 4 GDP[Golgi] + KLMA 40343 OG M1 M8 GNG G2[Golgi] | Golgi | - | - | -
KLMA 40343 OG M1 M8 GLNG Golgi N linked glycosylation III sec MPoLII complex | 31.2 GDP-alpha-D-mannose[Golgi] + KLMA 40343 OG M1 M8 GNG G2[Golgi] → 31.2 GDP[Golgi] + KLMA 40343 OG M1 M8 GNG G3[Golgi] | Golgi | - | - | -
KLMA 40343 OG M1 M8 GLNG Golgi N linked glycosylation II sec Mnn1p Mnn2p Mnn5p complex | 4 GDP-alpha-D-mannose[Golgi] + KLMA 40343 OG M1 M8 GNG G3[Golgi] → 4 GDP[Golgi] + KLMA 40343 OG M1 M8 GNG G4[Golgi] | Golgi | - | - | -
KLMA 40343 OG M1 M8 GNG G4 GLOG Golgi O linked manosylation I sec Kre2p ktr1p ktr3p complex | 6 GDP-alpha-D-mannose[Golgi] + KLMA 40343 OG M1 M8 GNG G4[Golgi] → 6 GDP[Golgi] + KLMA 40343 OG M1 M8 GNG G4 GOG G1[Golgi] | Golgi | - | - | -
KLMA 40343 OG M1 M8 GNG G4 GLOG Golgi O linked manosylation II sec Mnn1p complex | 4 GDP-alpha-D-mannose[Golgi] + KLMA 40343 OG M1 M8 GNG G4 GOG G1[Golgi] → 4 GDP[Golgi] + KLMA 40343 OG M1 M8 GNG G4 GOG G2[Golgi] | Golgi | - | - | -
KLMA_40343_OG_M1_M8_GNG_G4_GOG_G2 Mature | KLMA 40343 OG M1 M8 GNG G4 GOG G2[Golgi] → KLMA 40343 OG M1 M8 GNG G4 GOG G2 mature[Golgi] | Golgi | - | - | -
KLMA_40343_OG_M1_M8_GNG_G4_GOG_G2_mature_GLER3_final demand | KLMA_40343_mature → KLMA_40343_folding | endoplasmic reticulum | - | - | -
KLMA_40344 folding into n | KLMA 40344 peptide → KLMA 40344 folding | nucleus | - | - | -
KLMA_40344 Misfolding | KLMA 40344 folding → KLMA 40344 misfolding | nucleus | - | - | -
KLMA_40344 Misfolding | KLMA 40344 misfolding → KLMA 40344 subunit | nucleus | - | - | -
KLMA 40359 OG M1 M9 ERAD2B | KLMA_40359_OG_M1_M9_misf → KLMA_40359_OG_M1_M9_misf_G1 | endoplasmic reticulum | - | - | -
KLMA 40359 OG M1 M9 GPImisfoldII | KLMA_40359_OG_M1_M9_misf_G3 → KLMA_40359_OG_M1_M9_misf_G4 | endoplasmic reticulum | - | - | -
KLMA_40359_OG_M1_M9_Survaliancecplx formation of misfoled protein_Yos9p_Hrd3p_Hrd1p_Usa1p_Der1p | KLMA_40359_OG_M1_M9_misf_G4 → KLMA_40359_OG_M1_M9_misf_G5 | endoplasmic reticulum | - | - | -
KLMA_40359_degradation_misfolding_c | KLMA 40359 misfolding → KLMA 40359 subunit | cytoplasm | - | - | -
r_KLMA_40359_subunit_degradation | 491 ATP + 491 H2O + KLMA 40359 subunit → 491 H+ + 491 ADP + 491 phosphate + 29 L-glycine + 28 L-serine + 21 L-glutamate + 13 L-glutamine + 28 L-aspartate + 24 L-alanine + 23 L-asparagine + 16 L-arginine + 20 L-threonine + 2 L-cysteine + 7 L-tryptophan + 14 L-methionine + 32 L-leucine + 22 L-valine + 25 L-isoleucine + 13 L-lysine + 23 L-proline + 14 L-histidine + 13 L-phenylalanine + 12 L-tyrosine | cytoplasm | - | - | -
KLMA 40359 OG M1 M9 cycle accumulation | KLMA_40359_OG_M1_M9_misf → KLMA_40359_OG_M1_M9_misf2 | endoplasmic reticulum | - | - | -
KLMA 40359 OG M1 M8 GLNG Golgi N linked glycosylation I sec Och1p complex | 2 GDP-alpha-D-mannose[Golgi] + KLMA 40359 OG M1 M8[Golgi] → 2 GDP[Golgi] + KLMA 40359 OG M1 M8 GNG G1[Golgi] | Golgi | - | - | -
KLMA 40359 OG M1 M8 GLNG Golgi N linked glycosylation II sec MPOLI complex | 2 GDP-alpha-D-mannose[Golgi] + KLMA 40359 OG M1 M8 GNG G1[Golgi] → 2 GDP[Golgi] + KLMA 40359 OG M1 M8 GNG G2[Golgi] | Golgi | - | - | -
KLMA 40359 OG M1 M8 GLNG Golgi N linked glycosylation III sec MPoLII complex | 15.6 GDP-alpha-D-mannose[Golgi] + KLMA 40359 OG M1 M8 GNG G2[Golgi] → 15.6 GDP[Golgi] + KLMA 40359 OG M1 M8 GNG G3[Golgi] | Golgi | - | - | -
KLMA 40359 OG M1 M8 GLNG Golgi N linked glycosylation II sec Mnn1p Mnn2p Mnn5p complex | 2 GDP-alpha-D-mannose[Golgi] + KLMA 40359 OG M1 M8 GNG G3[Golgi] → 2 GDP[Golgi] + KLMA 40359 OG M1 M8 GNG G4[Golgi] | Golgi | - | - | -
KLMA 40359 OG M1 M8 GNG G4 GLOG Golgi O linked manosylation I sec Kre2p ktr1p ktr3p complex | 3 GDP-alpha-D-mannose[Golgi] + KLMA 40359 OG M1 M8 GNG G4[Golgi] → 3 GDP[Golgi] + KLMA 40359 OG M1 M8 GNG G4 GOG G1[Golgi] | Golgi | - | - | -
KLMA 40359 OG M1 M8 GNG G4 GLOG Golgi O linked manosylation II sec Mnn1p complex | 2 GDP-alpha-D-mannose[Golgi] + KLMA 40359 OG M1 M8 GNG G4 GOG G1[Golgi] → 2 GDP[Golgi] + KLMA 40359 OG M1 M8 GNG G4 GOG G2[Golgi] | Golgi | - | - | -
KLMA_40359_OG_M1_M8_GNG_G4_GOG_G2 Mature | KLMA 40359 OG M1 M8 GNG G4 GOG G2[Golgi] → KLMA 40359 OG M1 M8 GNG G4 GOG G2 mature[Golgi] | Golgi | - | - | -
KLMA 40361 OG M1 ERAD2B | KLMA_40361_OG_M1_misf → KLMA_40361_OG_M1_misf_G1 | endoplasmic reticulum | - | - | -
KLMA_40361_OG_M1_ER no real function3 | KLMA_40361_OG_M1_misf_G1 → KLMA_40361_OG_M1_misf_G2 | endoplasmic reticulum | - | - | -
KLMA_40361_OG_M1_ER no real function4 | KLMA_40361_OG_M1_misf_G2 → KLMA_40361_OG_M1_misf_G3 | endoplasmic reticulum | - | - | -
KLMA 40361 OG M1 GPImisfoldII | KLMA_40361_OG_M1_misf_G3 → KLMA_40361_OG_M1_misf_G4 | endoplasmic reticulum | - | - | -
KLMA_40361_OG_M1_Survaliancecplx formation of misfoled protein_Yos9p_Hrd3p_Hrd1p_Usa1p_Der1p | KLMA_40361_OG_M1_misf_G4 → KLMA_40361_OG_M1_misf_G5 | endoplasmic reticulum | - | - | -
KLMA_40361_degradation_misfolding_c | KLMA 40361 misfolding → KLMA 40361 subunit | cytoplasm | - | - | -
r_KLMA_40361_subunit_degradation | 546 ATP + 546 H2O + KLMA 40361 subunit → 546 H+ + 546 ADP + 546 phosphate + 30 L-glycine + 53 L-serine + 26 L-glutamate + 11 L-glutamine + 12 L-aspartate + 26 L-alanine + 14 L-asparagine + 15 L-arginine + 17 L-threonine + 8 L-cysteine + 6 L-tryptophan + 10 L-methionine + 45 L-leucine + 29 L-valine + 44 L-isoleucine + 17 L-lysine + 13 L-proline + 5 L-histidine + 22 L-phenylalanine + 18 L-tyrosine | cytoplasm | - | - | -
KLMA 40361 OG M1 cycle accumulation | KLMA_40361_OG_M1_misf → KLMA_40361_OG_M1_misf2 | endoplasmic reticulum | - | - | -
KLMA 40361 OG M1 GLOG Golgi O linked manosylation I sec Kre2p ktr1p ktr3p complex | 3 GDP-alpha-D-mannose[Golgi] + KLMA 40361 OG M1[Golgi] → 3 GDP[Golgi] + KLMA 40361 OG M1 GOG G1[Golgi] | Golgi | - | - | -
KLMA 40361 OG M1 GLOG Golgi O linked manosylation II sec Mnn1p complex | 2 GDP-alpha-D-mannose[Golgi] + KLMA 40361 OG M1 GOG G1[Golgi] → 2 GDP[Golgi] + KLMA 40361 OG M1 GOG G2[Golgi] | Golgi | - | - | -
KLMA_40361_OG_M1_GOG_G2 Mature | KLMA 40361 OG M1 GOG G2[Golgi] → KLMA 40361 OG M1 GOG G2 mature[Golgi] | Golgi | - | - | -
KLMA_40368_DSB_PDI_II_PDI1_ERV2_Ero1p_complex Formation of folding complex with Kar2ATP and disulfide bond formation | PDI-ox + KLMA_40368_Kar2ATPcplx → PDI + KLMA_40368_DSB | endoplasmic reticulum | - | - | -
KLMA 40368 DSB OG M1 M9 GPImisfoldII | KLMA_40368_DSB_OG_M1_M9_misf_G3 → KLMA_40368_DSB_OG_M1_M9_misf_G4 | endoplasmic reticulum | - | - | -
KLMA_40368_DSB_OG_M1_M9_Survaliancecplx formation of misfoled protein_Yos9p_Hrd3p_Hrd1p_Usa1p_Der1p | KLMA_40368_DSB_OG_M1_M9_misf_G4 → KLMA_40368_DSB_OG_M1_M9_misf_G5 | endoplasmic reticulum | - | - | -
KLMA_40368_degradation_misfolding_c | KLMA 40368 misfolding → KLMA 40368 subunit | cytoplasm | - | - | -
r_KLMA_40368_subunit_degradation | 483 ATP + 483 H2O + KLMA 40368 subunit → 483 H+ + 483 ADP + 483 phosphate + 23 L-glycine + 18 L-serine + 25 L-glutamate + 9 L-glutamine + 21 L-aspartate + 33 L-alanine + 16 L-asparagine + 23 L-arginine + 25 L-threonine + 5 L-cysteine + 5 L-tryptophan + 5 L-methionine + 33 L-leucine + 24 L-valine + 23 L-isoleucine + 28 L-lysine + 24 L-proline + 7 L-histidine + 16 L-phenylalanine + 10 L-tyrosine | cytoplasm | - | - | -
KLMA 40368 DSB OG M1 M8 GLNG Golgi N linked glycosylation I sec Och1p complex | GDP-alpha-D-mannose[Golgi] + KLMA 40368 DSB OG M1 M8[Golgi] → GDP[Golgi] + KLMA 40368 DSB OG M1 M8 GNG G1[Golgi] | Golgi | - | - | -
KLMA 40368 DSB OG M1 M8 GLNG Golgi N linked glycosylation II sec MPOLI complex | GDP-alpha-D-mannose[Golgi] + KLMA 40368 DSB OG M1 M8 GNG G1[Golgi] → GDP[Golgi] + KLMA 40368 DSB OG M1 M8 GNG G2[Golgi] | Golgi | - | - | -
KLMA 40368 DSB OG M1 M8 GLNG Golgi N linked glycosylation III sec MPoLII complex | 7.8 GDP-alpha-D-mannose[Golgi] + KLMA 40368 DSB OG M1 M8 GNG G2[Golgi] → 7.8 GDP[Golgi] + KLMA 40368 DSB OG M1 M8 GNG G3[Golgi] | Golgi | - | - | -
KLMA 40368 DSB OG M1 M8 GLNG Golgi N linked glycosylation II sec Mnn1p Mnn2p Mnn5p complex | GDP-alpha-D-mannose[Golgi] + KLMA 40368 DSB OG M1 M8 GNG G3[Golgi] → GDP[Golgi] + KLMA 40368 DSB OG M1 M8 GNG G4[Golgi] | Golgi | - | - | -
KLMA 40368 DSB OG M1 M8 GNG G4 GLOG Golgi O linked manosylation I sec Kre2p ktr1p ktr3p complex | 3 GDP-alpha-D-mannose[Golgi] + KLMA 40368 DSB OG M1 M8 GNG G4[Golgi] → 3 GDP[Golgi] + KLMA 40368 DSB OG M1 M8 GNG G4 GOG G1[Golgi] | Golgi | - | - | -
KLMA 40368 DSB OG M1 M8 GNG G4 GLOG Golgi O linked manosylation II sec Mnn1p complex | 2 GDP-alpha-D-mannose[Golgi] + KLMA 40368 DSB OG M1 M8 GNG G4 GOG G1[Golgi] → 2 GDP[Golgi] + KLMA 40368 DSB OG M1 M8 GNG G4 GOG G2[Golgi] | Golgi | - | - | -
KLMA_40368_DSB_OG_M1_M8_GNG_G4_GOG_G2 Mature | KLMA 40368 DSB OG M1 M8 GNG G4 GOG G2[Golgi] → KLMA 40368 DSB OG M1 M8 GNG G4 GOG G2 mature[Golgi] | Golgi | - | - | -
KLMA 40391 M9 ERAD2B | KLMA_40391_M9_misf → KLMA_40391_M9_misf_G1 | endoplasmic reticulum | - | - | -
KLMA 40391 M9 GPImisfoldII | KLMA_40391_M9_misf_G3 → KLMA_40391_M9_misf_G4 | endoplasmic reticulum | - | - | -
KLMA_40391_M9_Survaliancecplx formation of misfoled protein_Yos9p_Hrd3p_Hrd1p_Usa1p_Der1p | KLMA_40391_M9_misf_G4 → KLMA_40391_M9_misf_G5 | endoplasmic reticulum | - | - | -
KLMA_40391_degradation_misfolding_c | KLMA 40391 misfolding → KLMA 40391 subunit | cytoplasm | - | - | -
r_KLMA_40391_subunit_degradation | 458 ATP + 458 H2O + KLMA 40391 subunit → 458 H+ + 458 ADP + 458 phosphate + 29 L-glycine + 31 L-serine + 12 L-glutamate + 8 L-glutamine + 21 L-aspartate + 25 L-alanine + 27 L-asparagine + 15 L-arginine + 17 L-threonine + 4 L-cysteine + 7 L-methionine + 38 L-leucine + 25 L-valine + 34 L-isoleucine + 13 L-lysine + 17 L-proline + 11 L-histidine + 7 L-phenylalanine + 13 L-tyrosine | cytoplasm | - | - | -
KLMA 40391 M9 cycle accumulation | KLMA_40391_M9_misf → KLMA_40391_M9_misf2 | endoplasmic reticulum | - | - | -
KLMA 40391 M8 GLNG Golgi N linked glycosylation I sec Och1p complex | 3 GDP-alpha-D-mannose[Golgi] + KLMA 40391 M8[Golgi] → 3 GDP[Golgi] + KLMA 40391 M8 GNG G1[Golgi] | Golgi | - | - | -
KLMA 40391 M8 GLNG Golgi N linked glycosylation II sec MPOLI complex | 3 GDP-alpha-D-mannose[Golgi] + KLMA 40391 M8 GNG G1[Golgi] → 3 GDP[Golgi] + KLMA 40391 M8 GNG G2[Golgi] | Golgi | - | - | -
KLMA 40391 M8 GLNG Golgi N linked glycosylation III sec MPoLII complex | 23.4 GDP-alpha-D-mannose[Golgi] + KLMA 40391 M8 GNG G2[Golgi] → 23.4 GDP[Golgi] + KLMA 40391 M8 GNG G3[Golgi] | Golgi | - | - | -
KLMA 40391 M8 GLNG Golgi N linked glycosylation II sec Mnn1p Mnn2p Mnn5p complex | 3 GDP-alpha-D-mannose[Golgi] + KLMA 40391 M8 GNG G3[Golgi] → 3 GDP[Golgi] + KLMA 40391 M8 GNG G4[Golgi] | Golgi | - | - | -
KLMA_40391_M8_GNG_G4 Mature | KLMA 40391 M8 GNG G4[Golgi] → KLMA 40391 M8 GNG G4 mature[Golgi] | Golgi | - | - | -
KLMA_40404 folding into m | KLMA 40404 peptide → KLMA 40404 folding | mitochondrion | - | - | -
KLMA_40404 Misfolding | KLMA 40404 folding → KLMA 40404 misfolding | mitochondrion | - | - | -
KLMA_40404 Misfolding | KLMA 40404 misfolding → KLMA 40404 subunit | mitochondrion | - | - | -
KLMA_40417_ERAD2B | KLMA_40417_misf → KLMA_40417_misf_G1 | endoplasmic reticulum | - | - | -
KLMA_40417_ER no real function3 | KLMA_40417_misf_G1 → KLMA_40417_misf_G2 | endoplasmic reticulum | - | - | -
KLMA_40417_ER no real function4 | KLMA_40417_misf_G2 → KLMA_40417_misf_G3 | endoplasmic reticulum | - | - | -
KLMA 40417 GPImisfoldII | KLMA_40417_misf_G3 → KLMA_40417_misf_G4 | endoplasmic reticulum | - | - | -
KLMA_40417_Survaliancecplx formation of misfoled protein_Yos9p_Hrd3p_Hrd1p_Usa1p_Der1p | KLMA_40417_misf_G4 → KLMA_40417_misf_G5 | endoplasmic reticulum | - | - | -
KLMA 40417 ERAD sec Dsk2p Rad23p Uba1p complex | KLMA 40417 misf G6 → KLMA 40417 misfolding | cytoplasm | - | - | -
KLMA_40417_degradation_misfolding_c | KLMA 40417 misfolding → KLMA 40417 subunit | cytoplasm | - | - | -
r_KLMA_40417_subunit_degradation | 1090 ATP + 1090 H2O + KLMA 40417 subunit → 1090 H+ + 1090 ADP + 1090 phosphate + 50 L-glycine + 72 L-serine + 61 L-glutamate + 31 L-glutamine + 44 L-aspartate + 56 L-alanine + 32 L-asparagine + 28 L-arginine + 40 L-threonine + 11 L-cysteine + 15 L-tryptophan + 32 L-methionine + 91 L-leucine + 64 L-valine + 51 L-isoleucine + 36 L-lysine + 24 L-proline + 23 L-histidine + 49 L-phenylalanine + 30 L-tyrosine | cytoplasm | - | - | -
KLMA_40417_cycle_accumulation | KLMA_40417_misf → KLMA_40417_misf2 | endoplasmic reticulum | - | - | -
KLMA_40417 Mature | KLMA_40417[Golgi] → KLMA 40417 mature[Golgi] | Golgi | - | - | -
KLMA_40419_ERAD2B | KLMA_40419_misf → KLMA_40419_misf_G1 | endoplasmic reticulum | - | - | -
KLMA_40419_ER no real function3 | KLMA_40419_misf_G1 → KLMA_40419_misf_G2 | endoplasmic reticulum | - | - | -
KLMA_40419_ER no real function4 | KLMA_40419_misf_G2 → KLMA_40419_misf_G3 | endoplasmic reticulum | - | - | -
KLMA 40419 GPImisfoldII | KLMA_40419_misf_G3 → KLMA_40419_misf_G4 | endoplasmic reticulum | - | - | -
KLMA_40419_Survaliancecplx formation of misfoled protein_Yos9p_Hrd3p_Hrd1p_Usa1p_Der1p | KLMA_40419_misf_G4 → KLMA_40419_misf_G5 | endoplasmic reticulum | - | - | -
KLMA 40419 ERAD sec Dsk2p Rad23p Uba1p complex | KLMA 40419 misf G6 → KLMA 40419 misfolding | cytoplasm | - | - | -
KLMA_40419_degradation_misfolding_c | KLMA 40419 misfolding → KLMA 40419 subunit | cytoplasm | - | - | -
r_KLMA_40419_subunit_degradation | 425 ATP + 425 H2O + KLMA 40419 subunit → 425 H+ + 425 ADP + 425 phosphate + 19 L-glycine + 29 L-serine + 12 L-glutamate + 9 L-glutamine + 9 L-aspartate + 30 L-alanine + 19 L-asparagine + 16 L-arginine + 24 L-threonine + 4 L-cysteine + 4 L-tryptophan + 11 L-methionine + 35 L-leucine + 33 L-valine + 17 L-isoleucine + 17 L-lysine + 18 L-proline + 4 L-histidine + 11 L-phenylalanine + 7 L-tyrosine | cytoplasm | - | - | -
KLMA_40419_cycle_accumulation | KLMA_40419_misf → KLMA_40419_misf2 | endoplasmic reticulum | - | - | -
KLMA_40419 Mature | KLMA_40419[Golgi] → KLMA 40419 mature[Golgi] | Golgi | - | - | -
KLMA 40436 OG M1 M9 ERAD2B | KLMA_40436_OG_M1_M9_misf → KLMA_40436_OG_M1_M9_misf_G1 | endoplasmic reticulum | - | - | -
KLMA 40436 OG M1 M9 GPImisfoldII | KLMA_40436_OG_M1_M9_misf_G3 → KLMA_40436_OG_M1_M9_misf_G4 | endoplasmic reticulum | - | - | -
KLMA_40436_OG_M1_M9_Survaliancecplx formation of misfoled protein_Yos9p_Hrd3p_Hrd1p_Usa1p_Der1p | KLMA_40436_OG_M1_M9_misf_G4 → KLMA_40436_OG_M1_M9_misf_G5 | endoplasmic reticulum | - | - | -
KLMA_40436_degradation_misfolding_c | KLMA 40436 misfolding → KLMA 40436 subunit | cytoplasm | - | - | -
r_KLMA_40436_subunit_degradation | 569 ATP + 569 H2O + KLMA 40436 subunit → 569 H+ + 569 ADP + 569 phosphate + 31 L-glycine + 18 L-serine + 16 L-glutamate + 12 L-glutamine + 15 L-aspartate + 27 L-alanine + 13 L-asparagine + 10 L-arginine + 24 L-threonine + 12 L-cysteine + 17 L-tryptophan + 15 L-methionine + 47 L-leucine + 23 L-valine + 23 L-isoleucine + 24 L-lysine + 22 L-proline + 10 L-histidine + 40 L-phenylalanine + 40 L-tyrosine | cytoplasm | - | - | -
KLMA 40436 OG M1 M9 cycle accumulation | KLMA_40436_OG_M1_M9_misf → KLMA_40436_OG_M1_M9_misf2 | endoplasmic reticulum | - | - | -
KLMA 40436 OG M1 M8 GLNG Golgi N linked glycosylation I sec Och1p complex | GDP-alpha-D-mannose[Golgi] + KLMA 40436 OG M1 M8[Golgi] → GDP[Golgi] + KLMA 40436 OG M1 M8 GNG G1[Golgi] | Golgi | - | - | -
KLMA 40436 OG M1 M8 GLNG Golgi N linked glycosylation II sec MPOLI complex | GDP-alpha-D-mannose[Golgi] + KLMA 40436 OG M1 M8 GNG G1[Golgi] → GDP[Golgi] + KLMA 40436 OG M1 M8 GNG G2[Golgi] | Golgi | - | - | -
KLMA 40436 OG M1 M8 GLNG Golgi N linked glycosylation III sec MPoLII complex | 7.8 GDP-alpha-D-mannose[Golgi] + KLMA 40436 OG M1 M8 GNG G2[Golgi] → 7.8 GDP[Golgi] + KLMA 40436 OG M1 M8 GNG G3[Golgi] | Golgi | - | - | -
KLMA 40436 OG M1 M8 GLNG Golgi N linked glycosylation II sec Mnn1p Mnn2p Mnn5p complex | GDP-alpha-D-mannose[Golgi] + KLMA 40436 OG M1 M8 GNG G3[Golgi] → GDP[Golgi] + KLMA 40436 OG M1 M8 GNG G4[Golgi] | Golgi | - | - | -
KLMA 40436 OG M1 M8 GNG G4 GLOG Golgi O linked manosylation I sec Kre2p ktr1p ktr3p complex | 3 GDP-alpha-D-mannose[Golgi] + KLMA 40436 OG M1 M8 GNG G4[Golgi] → 3 GDP[Golgi] + KLMA 40436 OG M1 M8 GNG G4 GOG G1[Golgi] | Golgi | - | - | -
KLMA 40436 OG M1 M8 GNG G4 GLOG Golgi O linked manosylation II sec Mnn1p complex | 2 GDP-alpha-D-mannose[Golgi] + KLMA 40436 OG M1 M8 GNG G4 GOG G1[Golgi] → 2 GDP[Golgi] + KLMA 40436 OG M1 M8 GNG G4 GOG G2[Golgi] | Golgi | - | - | -
KLMA_40436_OG_M1_M8_GNG_G4_GOG_G2 Mature | KLMA 40436 OG M1 M8 GNG G4 GOG G2[Golgi] → KLMA 40436 OG M1 M8 GNG G4 GOG G2 mature[Golgi] | Golgi | - | - | -
KLMA 40445 M9 ERAD2B | KLMA_40445_M9_misf → KLMA_40445_M9_misf_G1 | endoplasmic reticulum | - | - | -
KLMA 40445 M9 GPImisfoldII | KLMA_40445_M9_misf_G3 → KLMA_40445_M9_misf_G4 | endoplasmic reticulum | - | - | -
KLMA 40445 M9 sec Cue1p Ubc6p Ubc7p Hrd1p Hrd3p Der1p complex | KLMA_40445_M9_misf_G4 → KLMA_40445_M9_misf_G5 | endoplasmic reticulum | - | - | -
KLMA 40445 M9 ERADM2 sec Cue1p Ubc6p Ubc7p Doa10p complex | KLMA_40445_M9_misf_G4 → KLMA_40445_M9_misf_G5 | endoplasmic reticulum | - | - | -
KLMA_40445_degradation_misfolding_c | KLMA 40445 misfolding → KLMA 40445 subunit | cytoplasm | - | - | -
r_KLMA_40445_subunit_degradation | 1367 ATP + 1367 H2O + KLMA 40445 subunit → 1367 H+ + 1367 ADP + 1367 phosphate + 70 L-glycine + 98 L-serine + 60 L-glutamate + 26 L-glutamine + 42 L-aspartate + 91 L-alanine + 42 L-asparagine + 36 L-arginine + 60 L-threonine + 14 L-cysteine + 8 L-tryptophan + 26 L-methionine + 106 L-leucine + 96 L-valine + 66 L-isoleucine + 69 L-lysine + 40 L-proline + 25 L-histidine + 40 L-phenylalanine + 38 L-tyrosine | cytoplasm | - | - | -
KLMA 40445 M9 cycle accumulation | KLMA_40445_M9_misf → KLMA_40445_M9_misf2 | endoplasmic reticulum | - | - | -
KLMA 40445 M8 GLNG Golgi N linked glycosylation I sec Och1p complex | 6 GDP-alpha-D-mannose[Golgi] + KLMA 40445 M8[Golgi] → 6 GDP[Golgi] + KLMA 40445 M8 GNG G1[Golgi] | Golgi | - | - | -
KLMA 40445 M8 GLNG Golgi N linked glycosylation II sec MPOLI complex | 6 GDP-alpha-D-mannose[Golgi] + KLMA 40445 M8 GNG G1[Golgi] → 6 GDP[Golgi] + KLMA 40445 M8 GNG G2[Golgi] | Golgi | - | - | -
KLMA 40445 M8 GLNG Golgi N linked glycosylation III sec MPoLII complex | 46.8 GDP-alpha-D-mannose[Golgi] + KLMA 40445 M8 GNG G2[Golgi] → 46.8 GDP[Golgi] + KLMA 40445 M8 GNG G3[Golgi] | Golgi | - | - | -
KLMA 40445 M8 GLNG Golgi N linked glycosylation II sec Mnn1p Mnn2p Mnn5p complex | 6 GDP-alpha-D-mannose[Golgi] + KLMA 40445 M8 GNG G3[Golgi] → 6 GDP[Golgi] + KLMA 40445 M8 GNG G4[Golgi] | Golgi | - | - | -
KLMA_40445_M8_GNG_G4 Mature | KLMA 40445 M8 GNG G4[Golgi] → KLMA 40445 M8 GNG G4 mature[Golgi] | Golgi | - | - | -
KLMA_40459_ERAD2B | KLMA_40459_misf → KLMA_40459_misf_G1 | endoplasmic reticulum | - | - | -
KLMA_40459_ER no real function3 | KLMA_40459_misf_G1 → KLMA_40459_misf_G2 | endoplasmic reticulum | - | - | -
KLMA_40459_ER no real function4 | KLMA_40459_misf_G2 → KLMA_40459_misf_G3 | endoplasmic reticulum | - | - | -
KLMA 40459 GPImisfoldII | KLMA_40459_misf_G3 → KLMA_40459_misf_G4 | endoplasmic reticulum | - | - | -
KLMA 40459 sec Cue1p Ubc6p Ubc7p Hrd1p Hrd3p Der1p complex | KLMA_40459_misf_G4 → KLMA_40459_misf_G5 | endoplasmic reticulum | - | - | -
KLMA_40459_ERADM2_sec_Cue1p_Ubc6p_Ubc7p_Doa10p_complex | KLMA_40459_misf_G4 → KLMA_40459_misf_G5 | endoplasmic reticulum | - | - | -
KLMA 40459 ERAD sec Dsk2p Rad23p Uba1p complex | KLMA 40459 misf G6 → KLMA 40459 misfolding | cytoplasm | - | - | -
KLMA_40459_degradation_misfolding_c | KLMA 40459 misfolding → KLMA 40459 subunit | cytoplasm | - | - | -
r_KLMA_40459_subunit_degradation | 244 ATP + 244 H2O + KLMA 40459 subunit → 244 H+ + 244 ADP + 244 phosphate + 8 L-glycine + 12 L-serine + 14 L-glutamate + 7 L-glutamine + 7 L-aspartate + 8 L-alanine + 2 L-asparagine + 6 L-arginine + 16 L-threonine + L-cysteine + 2 L-tryptophan + 7 L-methionine + 34 L-leucine + 13 L-valine + 12 L-isoleucine + 17 L-lysine + 8 L-proline + 2 L-histidine + 7 L-phenylalanine + 6 L-tyrosine | cytoplasm | - | - | -
KLMA_40459_cycle_accumulation | KLMA_40459_misf → KLMA_40459_misf2 | endoplasmic reticulum | - | - | -
KLMA_40459 Mature | KLMA_40459[Golgi] → KLMA 40459 mature[Golgi] | Golgi | - | - | -
KLMA_40467_ERAD2B | KLMA_40467_misf → KLMA_40467_misf_G1 | endoplasmic reticulum | - | - | -
KLMA_40467_ER no real function3 | KLMA_40467_misf_G1 → KLMA_40467_misf_G2 | endoplasmic reticulum | - | - | -
KLMA_40467_ER no real function4 | KLMA_40467_misf_G2 → KLMA_40467_misf_G3 | endoplasmic reticulum | - | - | -
KLMA 40467 GPImisfoldII | KLMA_40467_misf_G3 → KLMA_40467_misf_G4 | endoplasmic reticulum | - | - | -
KLMA_40467_Survaliancecplx formation of misfoled protein_Yos9p_Hrd3p_Hrd1p_Usa1p_Der1p | KLMA_40467_misf_G4 → KLMA_40467_misf_G5 | endoplasmic reticulum | - | - | -
KLMA 40467 ERAD sec Dsk2p Rad23p Uba1p complex | KLMA 40467 misf G6 → KLMA 40467 misfolding | cytoplasm | - | - | -
KLMA_40467_degradation_misfolding_c | KLMA 40467 misfolding → KLMA 40467 subunit | cytoplasm | - | - | -
r_KLMA_40467_subunit_degradation | 92 ATP + 92 H2O + KLMA 40467 subunit → 92 H+ + 92 ADP + 92 phosphate + 6 L-glycine + 4 L-serine + 3 L-glutamate + 2 L-glutamine + L-aspartate + 10 L-alanine + 2 L-asparagine + 4 L-arginine + 7 L-threonine + 3 L-tryptophan + 3 L-methionine + 3 L-leucine + 9 L-isoleucine + 5 L-lysine + L-proline + 2 L-histidine + 2 L-phenylalanine + 5 L-tyrosine | cytoplasm | - | - | -
KLMA_40467_cycle_accumulation | KLMA_40467_misf → KLMA_40467_misf2 | endoplasmic reticulum | - | - | -
KLMA_40467 Mature | KLMA_40467[Golgi] → KLMA 40467 mature[Golgi] | Golgi | - | - | -
KLMA_40468_ERAD2B | KLMA_40468_misf → KLMA_40468_misf_G1 | endoplasmic reticulum | - | - | -
KLMA_40468_ER no real function3 | KLMA_40468_misf_G1 → KLMA_40468_misf_G2 | endoplasmic reticulum | - | - | -
KLMA_40468_ER no real function4 | KLMA_40468_misf_G2 → KLMA_40468_misf_G3 | endoplasmic reticulum | - | - | -
KLMA 40468 GPImisfoldII | KLMA_40468_misf_G3 → KLMA_40468_misf_G4 | endoplasmic reticulum | - | - | -
KLMA_40468_Survaliancecplx formation of misfoled protein_Yos9p_Hrd3p_Hrd1p_Usa1p_Der1p | KLMA_40468_misf_G4 → KLMA_40468_misf_G5 | endoplasmic reticulum | - | - | -